AGORA2 Escherichia coli 2756500: Tetrahydrobiopterin metabolism
Organism: Escherichia coli 2756500
3 reactions and 2 genes.

1. 6, 7-Dihydropteridine Reductase (DHPR), EC 1.5.1.34
   6,7-dihydrobiopterin + H+ + NADH => NAD+ + 5,6,7,8-tetrahydrobiopterin  (cytosol)
   Genes: EC2756500_RS04305
   MetaNetX MNXR97436

2. GTP Cyclohydrolase I (GTPCI), EC 3.5.4.16
   GTP + H2O => 7,8-dihydroneopterin 3-triphosphate(4-) + Formate + H+  (cytosol)
   Genes: 1116012.3.2538_1.peg
   Rhea 17476; KEGG R00424; MetaNetX MNXR100453

3. NADPH:6, 7-Dihydropteridine Oxidoreductase Ec:1.5.1.34 (r0398)
   6,7-dihydrobiopterin + H+ + NADPH => NADP+ + 5,6,7,8-tetrahydrobiopterin  (cytosol)
   Genes: EC2756500_RS04305
   MetaNetX MNXR105334